# Starch and sucrose metabolism - Yersinia pestis Pestoides F (biovar Antiqua)
KEGG pathway ypp00500
Organism: Yersinia pestis Pestoides F (biovar Antiqua) (Prokaryotes > Bacteria > Enterobacteria > Yersinia)
Projected from a reference pathway through KEGG orthologs, so not all of it need apply to this organism.
Class: Metabolism > Carbohydrate metabolism

Glycogen biosynthesis, glucose-1P => glycogen/starch (module M00854, complete in this genome)
(1) D-Glucose 1-phosphate => UDP-glucose. UTP + D-Glucose 1-phosphate <=> Diphosphate + UDP-glucose (R00289, EC 2.7.7.9). Catalysed by UTP--glucose-1-phosphate uridylyltransferase: YPDSF_1436, YPDSF_1437.
(2) UDP-glucose => Amylose. Reaction R00292. No gene is listed for this step.
(3) From the substrate of step 1: D-Glucose 1-phosphate => ADP-glucose. ATP + D-Glucose 1-phosphate <=> Diphosphate + ADP-glucose (R00948, EC 2.7.7.27). Catalysed by glucose-1-phosphate adenylyltransferase: YPDSF_3305.
(4) ADP-glucose => Amylose. ADP-glucose + Amylose <=> ADP + Amylose (R02421, EC 2.4.1.21). Catalysed by starch synthase: YPDSF_3304.
(5) Amylose <=> Starch (R02110, EC 2.4.1.18). Catalysed by 1,4-alpha-glucan branching enzyme: YPDSF_3307.

Glycogen degradation, glycogen => glucose-6P (module M00855, complete in this genome)
(1) Starch => D-Glucose 1-phosphate. Starch + Orthophosphate <=> Amylose + D-Glucose 1-phosphate (R02111, EC 2.4.1.1). Catalysed by glycogen phosphorylase: YPDSF_0052, YPDSF_3303; 4-alpha-glucanotransferase: YPDSF_0053; glycogen debranching enzyme: YPDSF_3306.
(2) D-Glucose 1-phosphate <=> D-Glucose 6-phosphate (R08639, EC 5.4.2.2). Catalysed by phosphoglucomutase: YPDSF_1589.

Further reactions
  D-Glucose 1-phosphate => CDP-glucose. CTP + D-Glucose 1-phosphate <=> Diphosphate + CDP-glucose (R00956, EC 2.7.7.33). Catalysed by glucose-1-phosphate cytidylyltransferase: YPDSF_2751.
  D-Glucose => D-Glucose 6-phosphate. ATP + D-Glucose <=> ADP + D-Glucose 6-phosphate (R00299, EC 2.7.1.2). Catalysed by glucokinase: YPDSF_2084.
  D-Glucose 6-phosphate <=> D-Fructose 6-phosphate (R00771, EC 5.3.1.9). Catalysed by glucose-6-phosphate isomerase: YPDSF_0182.
  alpha,alpha'-Trehalose 6-phosphate => D-Glucose + D-Glucose 6-phosphate. H2O + alpha,alpha'-Trehalose 6-phosphate <=> D-Glucose + D-Glucose 6-phosphate (R00837, EC 3.2.1.93). Catalysed by trehalose-6-phosphate hydrolase: YPDSF_0303.
  alpha,alpha-Trehalose => alpha,alpha'-Trehalose 6-phosphate. alpha,alpha-Trehalose + Protein N(pi)-phospho-L-histidine <=> alpha,alpha'-Trehalose 6-phosphate + Protein histidine (R02780, EC 2.7.1.201). Catalysed by sugar PTS system EIIA component: YPDSF_2103; trehalose PTS system EIIBC or EIIBCA component: YPDSF_0304.
  Cellobiose => D-Glucose. Cellobiose + H2O <=> 2 D-Glucose (R00306, EC 3.2.1.21). Catalysed by beta-glucosidase: YPDSF_0401, YPDSF_2692.
  Cellobiose => 6-Phospho-beta-D-glucosyl-(1,4)-D-glucose. Protein N(pi)-phospho-L-histidine + Cellobiose <=> Protein histidine + 6-Phospho-beta-D-glucosyl-(1,4)-D-glucose (R11172, EC 2.7.1.205). Catalysed by cellobiose PTS system EIIA component: YPDSF_1594; cellobiose PTS system EIIB component: YPDSF_1596; cellobiose PTS system EIIC component: YPDSF_1595.
  6-Phospho-beta-D-glucosyl-(1,4)-D-glucose => D-Glucose 6-phosphate + D-Glucose. 6-Phospho-beta-D-glucosyl-(1,4)-D-glucose + H2O <=> D-Glucose + D-Glucose 6-phosphate (R00839, EC 3.2.1.86). Catalysed by 6-phospho-beta-glucosidase: YPDSF_2439.
  Cellodextrin => Cellobiose + D-Glucose. Cellodextrin + (n-2) H2O <=> (n-2) D-Glucose + Cellobiose (R02887, EC 3.2.1.21). Catalysed by beta-glucosidase: YPDSF_0401, YPDSF_2692.
  Starch <=> Dextrin + Maltose (R02112, EC 3.2.1.1). Catalysed by alpha-amylase: YPDSF_0016.
  Maltose => D-Glucose. Maltose + H2O <=> 2 D-Glucose (R00028, EC 3.2.1.20). Catalysed by alpha-glucosidase: YPDSF_0666, YPDSF_2833.
  Maltose => Maltose 6'-phosphate. Protein N(pi)-phospho-L-histidine + Maltose <=> Protein histidine + Maltose 6'-phosphate (R04111, EC 2.7.1.208). Catalysed by sugar PTS system EIIA component: YPDSF_2103.
  Maltose => D-Glucose + Amylose. Amylose + n D-Glucose <=> n Maltose (R05196, EC 2.4.1.25). Catalysed by 4-alpha-glucanotransferase: YPDSF_0053.
  Maltodextrin => Maltose. Maltodextrin + H2O <=> Maltose (R11262, EC 3.2.1.1). Catalysed by alpha-amylase: YPDSF_0016.
  Sucrose => D-Glucose + D-Fructose. Sucrose + H2O <=> D-Fructose + D-Glucose (R00801, EC 3.2.1.20). Catalysed by alpha-glucosidase: YPDSF_0666, YPDSF_2833.
  D-Fructose => D-Fructose 6-phosphate. ATP + D-Fructose <=> ADP + D-Fructose 6-phosphate (R00760, EC 2.7.1.4). Catalysed by fructokinase: YPDSF_2841.
  beta-D-Glucoside => D-Glucose. beta-D-Glucoside + H2O <=> D-Glucose + ROH (R03527, EC 3.2.1.21). Catalysed by beta-glucosidase: YPDSF_0401, YPDSF_2692.

Modules complete in this genome
  Glycogen degradation, glycogen => glucose-6P (M00855)
  Glycogen biosynthesis, glucose-1P => glycogen/starch (M00854)
